One subsystem of Supplementary_file_1_iZM516 (AaroncrowAries/etiZM564), a genome-scale metabolic model of Zymomonas mobilis subsp. mobilis ZM4 = ATCC 31821: 8 reactions and 6 genes.
The model file names no subsystems; reactions are grouped by the subsystem or pathway that their identifiers have in BiGG, VMH, KEGG or MetaCyc, so a group may be only a fragment of its pathway.

1. 4-hydroxybenzoate decaprenyltransferase, EC 2.5.1.39
   4-Hydroxybenzoate + (2E,6E,10E,14E,18E,22E,26E,30E,34E)-3,7,11,15,19,23,27,31,35,39-decamethyltetraconta-2,6,10,14,18,22,26,30,34,38-decaen-1-yl diphosphate → PPi + H+ + 3-[(2E,6E,10E,14E,18E,22E,26E,30E,34E)-3,7,11,15,19,23,27,31,35,39-decamethyltetraconta-2,6,10,14,18,22,26,30,34,38-decaen-1-yl]-4-hydroxybenzoate  (cytosol)
   Genes: ubiA
   Rhea 44565

2. 3-decaprenyl-4-hydroxybenzoate decarboxylase, EC 4.1.1.98
   H+ + 3-[(2E,6E,10E,14E,18E,22E,26E,30E,34E)-3,7,11,15,19,23,27,31,35,39-decamethyltetraconta-2,6,10,14,18,22,26,30,34,38-decaen-1-yl]-4-hydroxybenzoate → CO2 + 2-[(2E,6E,10E,14E,18E,22E,26E,30E,34E)-3,7,11,15,19,23,27,31,35,39-decamethyltetraconta-2,6,10,14,18,22,26,30,34,38-decaen-1-yl]phenol  (cytosol)
   Rhea 44581

3. 2-decaprenylphenol-6-hydroxylase, EC 1.14.13.240
   NADPH + O2 + H+ + 2-[(2E,6E,10E,14E,18E,22E,26E,30E,34E)-3,7,11,15,19,23,27,31,35,39-decamethyltetraconta-2,6,10,14,18,22,26,30,34,38-decaen-1-yl]phenol → H2O + NADP + 2-decaprenyl-6-hydroxyphenol  (cytosol)
   Genes: ubiB1

4. 2-decaprenyl-6-hydroxyphenol methylase, EC 2.1.1.222
   S-Adenosyl-L-methionine + 2-decaprenyl-6-hydroxyphenol → S-Adenosyl-homocysteine + H+ + 2-[(2E,6E,10E,14E,18E,22E,26E,30E,34E)-3,7,11,15,19,23,27,31,35,39-decamethyltetraconta-2,6,10,14,18,22,26,30,34,38-decaen-1-yl]-6-methoxyphenol  (cytosol)
   Genes: ubiG
   Rhea 44613

5. 2-methoxy-6-(all-trans-decaprenyl)phenol-4-hydroxylase, EC 1.14.13.-
   NADPH + O2 + H+ + 2-[(2E,6E,10E,14E,18E,22E,26E,30E,34E)-3,7,11,15,19,23,27,31,35,39-decamethyltetraconta-2,6,10,14,18,22,26,30,34,38-decaen-1-yl]-6-methoxyphenol → H2O + NADP + 2-[(2E,6E,10E,14E,18E,22E,26E,30E,34E)-3,7,11,15,19,23,27,31,35,39-decamethyltetraconta-2,6,10,14,18,22,26,30,34,38-decaen-1-yl]-6-methoxybenzene-1,4-diol  (cytosol)
   Genes: ZMO1_ZMO1703

6. 6-decaprenyl-2-methoxy-1,4-benzoquinol methylase, EC 2.1.1.201
   S-Adenosyl-L-methionine + 2-[(2E,6E,10E,14E,18E,22E,26E,30E,34E)-3,7,11,15,19,23,27,31,35,39-decamethyltetraconta-2,6,10,14,18,22,26,30,34,38-decaen-1-yl]-6-methoxybenzene-1,4-diol → S-Adenosyl-homocysteine + H+ + 2-decaprenyl-6-methoxy-3-methyl-1,4-benzoquinol  (cytosol)
   Genes: ubiE
   Rhea 44765

7. 5-demethoxyubiquinol-10,5-hydroxylase, EC 1.14.99.60
   O2 + 2-decaprenyl-6-methoxy-3-methyl-1,4-benzoquinol + NADPH + H+ → H2O + NADP + 2-decaprenyl-5-hydroxy-6-methoxy-3-methyl-1,4-benzoquinol  (cytosol)
   Genes: ZMO1_ZMO1703 or ubiB2

8. 3-demethylubiquinol-10,3-O-methyltransferase, EC 2.1.1.64
   S-Adenosyl-L-methionine + 2-decaprenyl-5-hydroxy-6-methoxy-3-methyl-1,4-benzoquinol → S-Adenosyl-homocysteine + H+ + 2-[(2E,6E,10E,14E,18E,22E,26E,30E,34E)-3,7,11,15,19,23,27,31,35,39-decamethyltetraconta-2,6,10,14,18,22,26,30,34,38-decaen-1-yl]-5,6-dimethoxy-3-methylbenzene-1,4-diol  (cytosol)
   Genes: ubiG
   Rhea 44413

Genes: ubiA, ubiE, ubiG, ubiB1, ZMO1_ZMO1703, ubiB2

Subsystem: ubiquinol-10 biosynthesis (prokaryotic)